# De Novo Triacylglycerol Biosynthesis TG(20:0/i-17:0/i-16:0) (SMP0034236, PW035138)

Organism: Homo sapiens
Category: Metabolic

## Summary
A triglyceride (TG, triacylglycerol, TAG, or triacylglyceride) is an ester derived from glycerol and three fatty acids. Triglycerides are the main constituents of body fat in humans and other animals, as well as vegetable fat. They are also present in the blood to enable the bidirectional transference of adipose fat and blood glucose from the liver, and are a major component of human skin oils. (Wikipedia) De novo biosynthesis of triglycerides is also known as the phosphatidic acid pathway, and it is mainly associated with the liver and adipose tissue. All membrane-localized enzymes are coloured dark green in the image. First, dihydroxyacetone phosphate (or glycerone phosphate) from glycolysis is used by the cytosolic enzyme glycerol-3-phosphate dehydrogenase [NAD(+)] to synthesize sn-glycerol 3-phosphate. Second, the mitochondrial outer membrane enzyme glycerol-3-phosphate acyltransferase esterifies an acyl-group to the sn-1 position of sn-glycerol 3-phosphate to form 1-acyl-sn-glycerol 3-phosphate (lysophosphatidic acid or LPA). The next three steps are localized to the endoplasmic reticulum membrane. The enzyme 1-acyl-sn-glycerol-3-phosphate acyltransferase converts LPA into phosphatidic acid (1,2-diacyl-sn-glycerol 3-phosphate) by esterifying an acyl-group to the sn-2 position of the glycerol backbone. Next, magnesium-dependent phosphatidate phosphatase catalyzes the conversion of phosphatidic acid into diacylglycerol. Last, the enzyme diacylglycerol O-acyltransferase synthesizes triacylglycerol from diacylglycerol and a fatty acyl-CoA.

## Proteins
Glycerol-3-phosphate acyltransferase 1, mitochondrial (GPAM, Q9HCL2); Glycerol-3-phosphate dehydrogenase [NAD(+)], cytoplasmic (GPD1, P21695); 1-acyl-sn-glycerol-3-phosphate acyltransferase alpha (AGPAT1, Q99943); Diacylglycerol O-acyltransferase 1 (DGAT1, O75907); Phosphatidate phosphatase LPIN1 (LPIN1, Q14693)

## Metabolites
Coenzyme A; DG(20:0/i-17:0/0:0); Dihydroxyacetone phosphate; Eicosanoyl-CoA; Glycerol 3-phosphate; Hydrogen Ion; Isoheptadecanoyl-CoA; Isohexadecanoyl-CoA; LPA(20:0/0:0); NAD; NADH; PA(20:0/i-17:0); Phosphate; TG(20:0/i-17:0/i-16:0); Water

## Reactions and transport
1. NADH + Dihydroxyacetone phosphate + Hydrogen Ion => NAD + Glycerol 3-phosphate; enzyme: Glycerol-3-phosphate dehydrogenase [NAD(+)], cytoplasmic (GPD1)
2. Eicosanoyl-CoA + Glycerol 3-phosphate => Coenzyme A + LPA(20:0/0:0); enzyme: Glycerol-3-phosphate acyltransferase 1, mitochondrial (GPAM)
3. LPA(20:0/0:0) + Isoheptadecanoyl-CoA => Coenzyme A + PA(20:0/i-17:0); enzyme: 1-acyl-sn-glycerol-3-phosphate acyltransferase alpha (AGPAT1)
4. Water + PA(20:0/i-17:0) => DG(20:0/i-17:0/0:0) + Phosphate; enzyme: Phosphatidate phosphatase LPIN1 (LPIN1)
5. Isohexadecanoyl-CoA + DG(20:0/i-17:0/0:0) => Coenzyme A + TG(20:0/i-17:0/i-16:0); enzyme: Diacylglycerol O-acyltransferase 1 (DGAT1)

## Linked pathways
Glycolysis via Dihydroxyacetone phosphate

## References
PMID 18238778, PMID 21873652, PMID 16214399, PMID 8944226, PMID 24549054, PMID 7772607, PMID 14702039, PMID 17974005